AGORA2 Escherichia coli 97 0264: Vitamin B12 metabolism
Organism: Escherichia coli 97 0264
21 reactions and 14 genes.

1. adenosylcobinamide amidohydrolase, EC 3.5.1.90
   adenosyl-cobyric acid + 1-Aminopropan-2-ol ⇌ Adenosyl cobinamide + H2O  (cytosol)
   Genes: WP_001307158.1

2. Adenosyl cobinamide kinase, EC 2.7.1.156
   Adenosyl cobinamide + ATP → Adenosyl cobinamide phosphate + ADP + H+  (cytosol)
   Genes: EC970264_RS03640 or (WP_000951795.1 or EC970264_RS23930)

3. Adenosyl cobinamide phosphate guanyltransferase, EC 2.7.1.156
   Adenosyl cobinamide phosphate + GTP + H+ → Adenosine-GDP-cobinamide + Diphosphate  (cytosol)
   Genes: 869676.4.2940_35.peg

4. Adenosylcobalamin 5-phosphate synthase, EC 3.1.3.73
   Adenosine-GDP-cobinamide + N1-(alpha-D-ribosyl)-5,6-dimethylbenzimidazole → Adenosylcobalamin + GMP + H+  (cytosol)
   Genes: 869676.4.2941_37.peg

5. cob(I)alamin adenosyltransferase, EC 2.5.1.17
   ATP + Cob(I)alamin + H+ ⇌ Adenosylcobalamin + triphosphate(5-)  (cytosol)

6. Cobinamide adenyltransferase, EC 2.5.1.17
   ATP + Cobinamide + H+ ⇌ Adenosyl cobinamide + triphosphate(5-)  (cytosol)
   Genes: EC970264_RS07155

7. Adenosyl cobinamide kinase (GTP), EC 2.7.1.156
   Adenosyl cobinamide + GTP → Adenosyl cobinamide phosphate + GDP + H+  (cytosol)
   Genes: EC970264_RS03640 or (WP_000951795.1 or EC970264_RS23930)

8. adenosylcobinamide-phosphate synthase, EC 6.3.1.10
   adenosyl-cobyric acid + 1-Aminopropan-2-ol + ATP → Adenosyl cobinamide + ADP + H+ + phosphate  (cytosol)
   Genes: 869676.4.849.peg

9. adenosylcobinamide-phosphate synthase, EC 6.3.1.10
   adenosyl-cobyric acid + D-1-Aminopropan-2-ol O-phosphate + ATP → Adenosyl cobinamide phosphate + ADP + H+ + phosphate  (cytosol)
   Genes: 869676.4.849.peg

10. precorrin-4 C11-methyltransferase, EC 2.1.1.133
   S-Adenosyl-L-methionine + cobalt-precorrin 4 → S-Adenosyl-L-homocysteine + cobalt-precorrin 5 + H+  (cytosol)

11. S adenosyl L methionine precorrin 1 C methyltransferase
   S-Adenosyl-L-methionine + Precorrin 1 ⇌ S-Adenosyl-L-homocysteine + dihydrosirohydrochlorin  (cytosol)
   Genes: EC970264_RS17395

12. S adenosyl L methionine uroporphyrinogen III C methyltransferase
   S-Adenosyl-L-methionine + Uroporphyrinogen III ⇌ S-Adenosyl-L-homocysteine + H+ + Precorrin 1  (cytosol)
   Genes: EC970264_RS17395

13. sirohydrochlorin dehydrogenase (NAD), EC 1.3.1.76, 2.1.1.107
   dihydrosirohydrochlorin + NAD+ → H+ + NADH + sirohydrochlorin  (cytosol)
   Genes: 869676.4.1840_1.peg or 869676.4.1840_1.peg

14. sirohydrochlorin ferrochelatase, EC 2.1.1.107, 1.3.1.76, 4.99.1.4
   Fe2+ + sirohydrochlorin → 3 H+ + Siroheme  (cytosol)
   Genes: EC970264_RS17395

15. precorrin-5 C1-methyltransferase, EC 2.1.1.-
   S-Adenosyl-L-methionine + cobalt-precorrin 5 + H2O → Acetaldehyde + S-Adenosyl-L-homocysteine + cobalt-precorrin 6 + H+  (cytosol)

16. Oxygen Independent coproporphyrinogen-III oxidase, EC 1.3.99.22
   2 S-Adenosyl-L-methionine + Coproporphyrinogen III → 2 CO2 + 2 5-Deoxyadenosine + 2 L-methionine + Protoporphyrinogen IX  (cytosol)
   Genes: EC970264_RS14625

17. protoporphyrinogen oxidase (anaerobic), EC 1.3.3.4
   3 Fumarate + Protoporphyrinogen IX → Protoporphyrin + 3 Succinate  (cytosol)
   Genes: EC970264_RS14710

18. cob(II)yrinic acid a,c-diamide reductase, EC 1.16.8.1
   2 Cob(II)yrinate a,c diamide + NADH → 2 Cob(I)yrinate a,c diamide + H+ + NAD+  (cytosol)

19. cob(I)yrinic acid a,c-diamide adenosyltransferase, EC 2.5.1.17
   ATP + Cob(I)yrinate a,c diamide + H+ → Adenosyl cobyrinate diamide + triphosphate(5-)  (cytosol)
   Genes: 869676.4.3633_31.peg

20. L threonine kinase, EC 2.7.1.177
   ATP + L-threonine → ADP + H+ + L-Threonine O-3-phosphate  (cytosol)

21. alpha-ribazole 5-phosphate phosphatase, EC 3.1.3.-
   N1-(5-Phospho-alpha-D-ribosyl)-5,6-dimethylbenzimidazole + H2O → phosphate + N1-(alpha-D-ribosyl)-5,6-dimethylbenzimidazole  (cytosol)
   Genes: EC970264_RS10825

Genes: 869676.4.2940_35.peg, WP_001307158.1, 869676.4.849.peg, EC970264_RS03640, WP_000951795.1, EC970264_RS23930, 869676.4.2941_37.peg, EC970264_RS07155, EC970264_RS14625, 869676.4.3633_31.peg, EC970264_RS17395, EC970264_RS14710, EC970264_RS10825, 869676.4.1840_1.peg